blankName (saracardoso/Metabolic_Models): Beta oxidation of even-chain fatty acids (peroxisomal)
Organism: Homo sapiens
50 reactions and 9 genes.

reaction | equation | compartment | EC | gene rule | PMID
MAR03053 | 12,15,18,21-tetracosatetraenoyl-CoA + 11 CoA + 11 H2O + 11 NAD+ + 7 O2 → 12 acetyl-CoA + 11 H+ + 7 H2O2 + 11 NADH | peroxisome | - | - | - Closed in the default model.
MAR03054 | (9Z,12Z,15Z,18Z,21Z)-tetracosapentaenoyl-CoA + 11 CoA + 11 H2O + 11 NAD+ + 6 O2 → 12 acetyl-CoA + 11 H+ + 6 H2O2 + 11 NADH | peroxisome | - | - | - Closed in the default model.
MAR03055 | (9Z,12Z,15Z,18Z)-tetracosatetraenoyl-CoA + 11 CoA + 11 H2O + 11 NAD+ + 11 O2 → 12 acetyl-CoA + 3 H+ + 11 H2O2 + 11 NADH | peroxisome | - | - | - Closed in the default model.
MAR03057 | hexacosanoyl-CoA + O2 → (2E)-hexacosenoyl-CoA + H2O2 | peroxisome | 1.3.3.6 | ACOX3 or ACOX1 | 7876265, 17458872
MAR03058 | (2E)-hexacosenoyl-CoA + H2O → 3-hydroxyhexacosanoyl-CoA | peroxisome | 4.2.1.17 | HADHA and EHHADH and ECI1 and ECI2 | 16385454, 8902629, 9089413
MAR03059 | 3-hydroxyhexacosanoyl-CoA + NAD+ → 3-oxohexacosanoyl-CoA + H+ + NADH | peroxisome | 1.1.1.35, 1.1.1.211 | ACAA1 and EHHADH and HSD17B4 | 16385454, 8902629, 9089413
MAR03060 | 3-oxohexacosanoyl-CoA + CoA → acetyl-CoA + tetracosanoyl-CoA | peroxisome | 2.3.1.16 | ACAA1 and MYO5B | 1679347
MAR03062 | O2 + tetracosanoyl-CoA → (2E)-tetracosenoyl-CoA + H2O2 | peroxisome | 1.3.3.6 | ACOX3 or ACOX1 | -
MAR03063 | (2E)-tetracosenoyl-CoA + H2O → 3-hydroxytetracosanoyl-CoA | peroxisome | 4.2.1.17 | HADHA and EHHADH and ECI1 and ECI2 | -
MAR03064 | 3-hydroxytetracosanoyl-CoA + NAD+ → 3-oxotetracosanoyl-CoA + H+ + NADH | peroxisome | 1.1.1.35, 1.1.1.211 | ACAA1 and EHHADH and HSD17B4 | -
MAR03065 | 3-oxotetracosanoyl-CoA + CoA → acetyl-CoA + docosanoyl-CoA | peroxisome | 2.3.1.16 | ACAA1 and MYO5B | -
MAR03066 | docosanoyl-CoA + O2 → (2E)-docosenoyl-CoA + H2O2 | peroxisome | 1.3.3.6 | ACOX3 or ACOX1 | -
MAR03067 | (2E)-docosenoyl-CoA + H2O → 3-hydroxydocosanoyl-CoA | peroxisome | 4.2.1.17 | HADHA and EHHADH and ECI1 and ECI2 | -
MAR03068 | 3-hydroxydocosanoyl-CoA + NAD+ → 3-oxodocosanoyl-CoA + H+ + NADH | peroxisome | 1.1.1.35, 1.1.1.211 | ACAA1 and EHHADH and HSD17B4 | -
MAR03069 | 3-oxodocosanoyl-CoA + CoA → acetyl-CoA + eicosanoyl-CoA | peroxisome | 2.3.1.16 | ACAA1 and MYO5B | -
MAR03070 | eicosanoyl-CoA + O2 → (2E)-eicosenoyl-CoA + H2O2 | peroxisome | 1.3.3.6 | ACOX3 or ACOX1 | -
MAR03071 | (2E)-eicosenoyl-CoA + H2O → 3-hydroxyeicosanoyl-CoA | peroxisome | 4.2.1.17 | HADHA and EHHADH and ECI1 and ECI2 | -
MAR03072 | 3-hydroxyeicosanoyl-CoA + NAD+ → 3-oxoeicosanoyl-CoA + H+ + NADH | peroxisome | 1.1.1.35, 1.1.1.211 | ACAA1 and EHHADH and HSD17B4 | -
MAR03073 | 3-oxoeicosanoyl-CoA + CoA → acetyl-CoA + stearoyl-CoA | peroxisome | 2.3.1.16 | ACAA1 and MYO5B | -
MAR03074 | O2 + stearoyl-CoA → (2E)-octadecenoyl-CoA + H2O2 | peroxisome | 1.3.3.6 | ACOX3 or ACOX1 | -
MAR03075 | (2E)-octadecenoyl-CoA + H2O → 3-hydroxyoctadecanoyl-CoA | peroxisome | 4.2.1.17 | HADHA and EHHADH and ECI1 and ECI2 | -
MAR03076 | 3-hydroxyoctadecanoyl-CoA + NAD+ → 3-oxooctadecanoyl-CoA + H+ + NADH | peroxisome | 1.1.1.35, 1.1.1.211 | ACAA1 and EHHADH and HSD17B4 | -
MAR03077 | 3-oxooctadecanoyl-CoA + CoA → acetyl-CoA + palmitoyl-CoA | peroxisome | 2.3.1.16 | ACAA1 and MYO5B | -
MAR03078 | O2 + palmitoyl-CoA → (2E)-hexadecenoyl-CoA + H2O2 | peroxisome | 1.3.3.6 | ACOX3 or ACOX1 | 17603022, 6240978, 7876265
MAR03079 | (2E)-hexadecenoyl-CoA + H2O → (S)-3-hydroxyhexadecanoyl-CoA | peroxisome | 4.2.1.17 | HADHA and EHHADH and ECI1 and ECI2 | 8012501, 8188243
MAR03080 | (S)-3-hydroxyhexadecanoyl-CoA + NAD+ → 3-oxopalmitoyl-CoA + H+ + NADH | peroxisome | 1.1.1.35, 1.1.1.211 | ACAA1 and EHHADH and HSD17B4 | 10231530, 10329704, 1550553, 1651711, 7150615, 8188243, 8687463, 9553139
MAR03081 | 3-oxopalmitoyl-CoA + CoA → acetyl-CoA + myristoyl-CoA | peroxisome | 2.3.1.16 | ACAA1 and MYO5B | 10706581, 1121274, 1679347, 3194209, 6378901, 8241273
MAR03082 | myristoyl-CoA + O2 → (2E)-tetradecenoyl-CoA + H2O2 | peroxisome | 1.3.3.6 | ACOX3 or ACOX1 | 17603022, 6240978, 7876265
MAR03083 | (2E)-tetradecenoyl-CoA + H2O → (S)-3-hydroxytetradecanoyl-CoA | peroxisome | 4.2.1.17 | HADHA and EHHADH and ECI1 and ECI2 | 8012501, 8188243
MAR03084 | (S)-3-hydroxytetradecanoyl-CoA + NAD+ → 3-oxotetradecanoyl-CoA + H+ + NADH | peroxisome | 1.1.1.35, 1.1.1.211 | ACAA1 and EHHADH and HSD17B4 | 10231530, 10329704, 1550553, 1651711, 7150615, 8188243, 8687463, 9553139
MAR03085 | 3-oxotetradecanoyl-CoA + CoA → acetyl-CoA + lauroyl-CoA | peroxisome | 2.3.1.16 | ACAA1 and MYO5B | 1121274, 1679347, 3194209, 6378901, 8241273
MAR03086 | lauroyl-CoA + O2 → (2E)-dodecenoyl-CoA + H2O2 | peroxisome | 1.3.3.6 | ACOX3 or ACOX1 | 17603022, 6240978, 7876265 Closed in the default model.
MAR03087 | (2E)-dodecenoyl-CoA + H2O → (S)-3-hydroxydodecanoyl-CoA | peroxisome | 4.2.1.17 | HADHA and EHHADH and ECI1 and ECI2 | 8012501, 8188243
MAR03088 | (S)-3-hydroxydodecanoyl-CoA + NAD+ → 3-oxododecanoyl-CoA + H+ + NADH | peroxisome | 1.1.1.35, 1.1.1.211 | ACAA1 and EHHADH and HSD17B4 | 10231530, 10329704, 1550553, 1651711, 7150615, 8188243, 8687463, 9553139
MAR03089 | 3-oxododecanoyl-CoA + CoA → acetyl-CoA + decanoyl-CoA | peroxisome | 2.3.1.16 | ACAA1 and MYO5B | 1121274, 1679347, 3194209, 6378901, 8241273
MAR03090 | decanoyl-CoA + O2 → (2E)-decenoyl-CoA + H2O2 | peroxisome | 1.3.3.6 | ACOX3 or ACOX1 | 17603022, 6240978, 7876265 Closed in the default model.
MAR03091 | (2E)-decenoyl-CoA + H2O → (S)-hydroxydecanoyl-CoA | peroxisome | 4.2.1.17 | HADHA and EHHADH and ECI1 and ECI2 | 8012501, 8188243
MAR03092 | (S)-hydroxydecanoyl-CoA + NAD+ → 3-oxodecanoyl-CoA + H+ + NADH | peroxisome | 1.1.1.35, 1.1.1.211 | ACAA1 and EHHADH and HSD17B4 | 10231530, 10329704, 1550553, 1651711, 7150615, 8188243, 8687463, 9553139
MAR03093 | 3-oxodecanoyl-CoA + CoA → acetyl-CoA + octanoyl-CoA | peroxisome | 2.3.1.16 | ACAA1 and MYO5B | 1121274, 1679347, 3194209, 6378901, 8241273
MAR03094 | O2 + octanoyl-CoA → (2E)-octenoyl-CoA + H2O2 | peroxisome | 1.3.3.6 | ACOX3 or ACOX1 | 13295225, 3597357
MAR03095 | (2E)-octenoyl-CoA + H2O → (S)-hydroxyoctanoyl-CoA | peroxisome | 4.2.1.17 | HADHA and EHHADH and ECI1 and ECI2 | 8012501, 8188243, 13295248
MAR03096 | (S)-hydroxyoctanoyl-CoA + NAD+ → 3-oxooctanoyl-CoA + H+ + NADH | peroxisome | 1.1.1.35, 1.1.1.211 | ACAA1 and EHHADH and HSD17B4 | 10231530, 10329704, 1550553, 1651711, 7150615, 8188243, 8687463, 9553139, 8687463
MAR03097 | 3-oxooctanoyl-CoA + CoA → acetyl-CoA + hexanoyl-CoA | peroxisome | 2.3.1.16 | ACAA1 and MYO5B | 1121274, 1679347, 3194209, 6378901, 8241273, 1550553
MAR03098 | hexanoyl-CoA + O2 → (2E)-hexenoyl-CoA + H2O2 | peroxisome | 1.3.3.6 | ACOX3 or ACOX1 | 13295225, 3597357
MAR03099 | (2E)-hexenoyl-CoA + H2O → (S)-hydroxyhexanoyl-CoA | peroxisome | 4.2.1.17 | HADHA and EHHADH and ECI1 and ECI2 | 8012501, 8188243
MAR03100 | (S)-hydroxyhexanoyl-CoA + NAD+ → 3-oxohexanoyl-CoA + H+ + NADH | peroxisome | 1.1.1.35, 1.1.1.211 | ACAA1 and EHHADH and HSD17B4 | 10231530, 10329704, 1550553, 1651711, 7150615, 8188243, 8687463, 9553139, 8687463
MAR03101 | 3-oxohexanoyl-CoA + CoA → acetyl-CoA + butyryl-CoA | peroxisome | 2.3.1.16 | ACAA1 and MYO5B | 10806397, 1121274, 1679347, 1735445, 1979337, 2048733, 3194209, 6378901, 8241273, 1550553
MAR03102 | butyryl-CoA + O2 → crotonyl-CoA + H2O2 | peroxisome | 1.3.3.6 | ACOX3 or ACOX1 | 13295225, 3597357
MAR03103 | crotonyl-CoA + H2O → (S)-3-hydroxybutyryl-CoA | peroxisome | 4.2.1.17 | HADHA and EHHADH and ECI1 and ECI2 | 1735445, 8012501, 8188243, 13295248
MAR03104 | (S)-3-hydroxybutyryl-CoA + NAD+ → acetoacetyl-CoA + H+ + NADH | peroxisome | 1.1.1.35, 1.1.1.211 | ACAA1 and EHHADH and HSD17B4 | 10231530, 10329704, 1651711, 1735445, 6773478, 7150615, 8188243, 8687463, 9553139, 8687463, 10231530

Genes: ACOX3, ACOX1, HADHA, EHHADH, ECI1, ECI2, ACAA1, HSD17B4, MYO5B